One subsystem of created_PA14 (Linelili/Creation_Pipeline), a genome-scale metabolic model of Pseudomonas aeruginosa UCBPP-PA14: 19 reactions and 42 genes.

1. succinate dehydrogenase
   FADH2 + Ubiquinone-8 -> FAD + Ubiquinol-8  (cytosol)
   Genes: PA14_44030 and PA14_44020 and PA14_44060 and PA14_44050
   Note: *JAB 06/27/14 - correct cofactors according to Fuhrer and Sauer; *PY 06/11/14 Changed rightarrow to rightarrow *JAB 04/16/14 - fixed ub8 ref; ASB 03/24/14 - tentative subsystem assignment; JAB 01/31/14 - switched reaction directionality according to MetaCyc, kind of a weird way to incorporate ubiquinone into succinate dehydrogenase

2. NADH dehydrogenase (ubiquinone-8 & 5 protons), EC 1.6.5.3
   NADH [cytosol] + 5 H+ [cytosol] + Ubiquinone-8 [cytosol] -> NAD [cytosol] + 4 H+ [extracellular] + Ubiquinol-8 [cytosol]
   Genes: PA14_30020 and PA14_30010 and PA14_29990 and PA14_29980 and PA14_29970 and PA14_29940 and PA14_29930 and PA14_29920 and PA14_29900 and PA14_29890 and PA14_29880 and PA14_29860 and PA14_29850
   Note: *JAB 04/16/14 - fixed ub8 ref; JAB 01/31/14 - switched reaction directionality to match MetaCyc

3. NADH dehydrogenase (ubiquinone-9 & 5 protons)
   NADH [cytosol] + 5 H+ [cytosol] + Ubiquinone-9 [cytosol] -> Ubiquinol-9 [cytosol] + NAD [cytosol] + 4 H+ [extracellular]
   Genes: PA14_30020 and PA14_30010 and PA14_29990 and PA14_29980 and PA14_29970 and PA14_29940 and PA14_29930 and PA14_29920 and PA14_29900 and PA14_29890 and PA14_29880 and PA14_29860 and PA14_29850
   Note: *PY 06/11/14 Changed leqrightarrow to rightarrow *JAB 04/16/14 - ub8gequb9 fix; JAB 01/31/14 - switched reaction directionality to match MetaCyc

4. NADH dehydrogenase (ubiquinone-8 & 3.5 protons), EC 1.6.5.3
   NADH [cytosol] + 45 H+ [cytosol] + Ubiquinone-8 [cytosol] -> NAD [cytosol] + 35 H+ [extracellular] + Ubiquinol-8 [cytosol]
   Genes: PA14_29850 and PA14_29860 and PA14_29880 and PA14_29890 and PA14_29900 and PA14_29920 and PA14_29930 and PA14_29940 and PA14_29970 and PA14_29980 and PA14_29990 and PA14_30010 and PA14_30020
   Note: *JAB 06/27/14 - not sure why this reaction was included (rxn13726 performs same function), and decimals for 4.5 geq 3.5 nadh geq nad seem to have disappeared, so closing; Changed to irrev Closed in the default model.

5. NADH dehydrogenase (ubiquinone-8 ), EC 1.6.5.3, 1.6.5.8, 1.6.5.9
   NADH + H+ + Ubiquinone-8 -> NAD + Ubiquinol-8  (cytosol)
   Genes: PA14_58870 or PA14_65760
   Note: *PY 06/11/14 Changed rightarrow to rightarrow *JAB 04/16/14 - fixed ub8 ref; JAB 01/31/14 - switched reaction directionality to match MetaCyc

6. NADH dehydrogenase (ubiquinone-9 ), EC 1.6.5.3, 1.6.5.8, 1.6.5.9
   NADH + H+ + Ubiquinone-9 -> Ubiquinol-9 + NAD  (cytosol)
   Genes: PA14_58870 or PA14_65760
   Note: *PY 06/11/14 Changed rightarrow to rightarrow *JAB 04/16/14 - ub8gequb9 fix; JAB 01/31/14 - switched reaction directionality to match MetaCyc

7. quinone oxidoreductase
   NADPH + Q <-> NADP + semiquinone-8  (cytosol)
   Genes: PA14_00250

8. ferredoxin-NADP reductase, EC 1.18.1.2
   NADP + H+ + ferrodoxin (reduced form 4:2) <-> NADPH + ferrodoxin (oxidized form 4:2)  (cytosol)
   Genes: PA14_20140

9. NADPH quinone oxidoreductase, EC 1.6.5.2, 1.6.99.6
   NADPH + H+ + Ubiquinone-8 -> NADP + Ubiquinol-8  (cytosol)
   Genes: PA14_65760
   Note: *PY 06/11/14 Changed rightarrow to rightarrow *JAB 04/16/14 - fixed ub8 ref; ASB 03/25/14 - tentative subsystem assignment; JAB 01/31/14 - switched reaction directionality to match MetaCyc

10. NADPH quinone oxidoreductase
   NADPH + H+ + Ubiquinone-9 -> Ubiquinol-9 + NADP  (cytosol)
   Genes: PA14_65760
   Note: *PY 06/11/14 Changed rightarrow to rightarrow *JAB 04/16/14 - ub8gequb9 fix; ASB 03/25/14 - tentative subsystem assignment; JAB 01/31/14 - switched reaction directionality to match MetaCyc

11. cytochrome oxidase bo3 (ubiquinol-8: 2.5 protons)
   0.5 O2 [cytosol] + 2.5 H+ [cytosol] + Ubiquinol-8 [cytosol] -> H2O [cytosol] + 2.5 H+ [extracellular] + Ubiquinone-8 [cytosol]
   Genes: PA14_47210 and PA14_47190 and PA14_47180 and PA14_47160 and PA14_47150
   Note: *PY 06/11/14 Changed rightarrow to rightarrow *JAB 04/16/14 - fixed ub8 ref;

12. cytochrome oxidase bo3 (ubiquinol-9: 2.5 protons)
   Ubiquinol-9 [cytosol] + 0.5 O2 [cytosol] + 2.5 H+ [cytosol] -> H2O [cytosol] + 2.5 H+ [extracellular] + Ubiquinone-9 [cytosol]
   Genes: PA14_47210 and PA14_47190 and PA14_47180 and PA14_47160 and PA14_47150
   Note: *PY 06/11/14 Changed rightarrow to rightarrow *JAB 04/16/14 - ub8gequb9 fix;

13. glycerol-3-phosphate dehydrogenase (ubiquinone-8), EC 1.1.5.3
   Glycerol-3-phosphate + Ubiquinone-8 -> Glycerone-phosphate + Ubiquinol-8  (cytosol)
   Genes: PA14_24950 or PA14_17930
   Note: *PY 06/11/14 Changed rightarrow to rightarrow *JAB 04/16/14 - fixed ub8 ref, changed reaction direction based on MetaCyc

14. glycerol-3-phosphate dehydrogenase (ubiquinone-9), EC 1.1.5.3
   Glycerol-3-phosphate + Ubiquinone-9 -> Ubiquinol-9 + Glycerone-phosphate  (cytosol)
   Genes: PA14_24950 or PA14_17930
   Note: *PY 06/11/14 Changed rightarrow to rightarrow *JAB 04/16/14 - ub8gequb9 fix, changed reaction direction based on MetaCyc

15. ATP synthase (four protons for one ATP), EC 3.6.3.14
   ADP [cytosol] + Phosphate [cytosol] + 4 H+ [extracellular] <-> H2O [cytosol] + ATP [cytosol] + 3 H+ [cytosol]
   Genes: PA14_73260 and PA14_73310 and PA14_73230 and PA14_73240 and PA14_73300 and PA14_73290 and PA14_73250 and PA14_73280 and PA14_73320
   Note: *JAB 02/19/14 - removed PA1104 or PA1697 isozymes from ATP synthase operon

16. inorganic diphosphatase, EC 3.6.1.1
   H2O + PPi -> 2 Phosphate + H+  (cytosol)
   Genes: PA14_11690
   Note: *PY 06/11/14 Changed number of H+ in products from 2 to 1 to fix mass imbalance.

17. cytochrome-c reductase (ubiquinone), EC 1.10.2.2
   2 H+ [cytosol] + 2 Cytochrome c3+ [cytosol] + Ubiquinol-8 [cytosol] <-> 4 H+ [extracellular] + 2 Cytochrome c2+ [cytosol] + Ubiquinone-8 [cytosol]
   Genes: PA14_57570 and PA14_57560 and PA14_57540
   Note: *JAB 04/16/14 - fixed ub8 ref;

18. cytochrome-c reductase (ubiquinone), EC 1.10.2.2
   Ubiquinol-9 [cytosol] + 2 H+ [cytosol] + 2 Cytochrome c3+ [cytosol] <-> 4 H+ [extracellular] + 2 Cytochrome c2+ [cytosol] + Ubiquinone-9 [cytosol]
   Genes: PA14_57570 and PA14_57560 and PA14_57540
   Note: *JAB 04/16/14 - ub8gequb9 fix;

19. cytochrome-c peroxidase, EC 1.11.1.5
   H2O2 + 2 H+ + 2 Cytochrome c2+ <-> 2 H2O + 2 Cytochrome c3+  (cytosol)
   Genes: PA14_60700

Genes: PA14_44030, PA14_44020, PA14_44060, PA14_44050, PA14_30020, PA14_30010, PA14_29990, PA14_29980, PA14_29970, PA14_29940, PA14_29930, PA14_29920, PA14_29900, PA14_29890, PA14_29880, PA14_29860, PA14_29850, PA14_58870, PA14_65760, PA14_00250, PA14_20140, PA14_47210, PA14_47190, PA14_47180, PA14_47160, PA14_47150, PA14_24950, PA14_17930, PA14_57570, PA14_57560, PA14_57540, PA14_73260, PA14_73310, PA14_73230, PA14_73240, PA14_73300, PA14_73290, PA14_73250, PA14_73280, PA14_73320, PA14_11690, PA14_60700

Subsystem: Oxidative phosphorylation